# Biosynthesis of various plant secondary metabolites - Gordonia sp. PS3
KEGG pathway gop00999
Organism: Gordonia sp. PS3 (Prokaryotes > Bacteria > Actinomycetota > Gordonia)
The steps and any description are KEGG's general ones. This genome's genes are matched to them by orthology.
Only part of this genome's gene assignments is listed here.
Class: Metabolism > Biosynthesis of other secondary metabolites

Reactions
- L-Methionine => S-Adenosyl-L-methionine. Orthophosphate + Diphosphate + S-Adenosyl-L-methionine <=> ATP + L-Methionine + H2O (R00177, EC 2.5.1.6). Catalysed by S-adenosylmethionine synthetase: metK (ACE11G_09280).
- cis-beta-D-Glucosyl-2-hydroxycinnamate => cis-2-Hydroxycinnamate. cis-beta-D-Glucosyl-2-hydroxycinnamate + H2O <=> cis-2-Hydroxycinnamate + D-Glucose (R04998, EC 3.2.1.21). Catalysed by beta-glucosidase: ACE11G_13485, ACE11G_16015.
- 3-Dehydroshikimate => 3,5-Dehydroshikimate. 3-Dehydroshikimate + NADP+ <=> 3,5-Dehydroshikimate + NADPH + H+ (R12885, EC 1.1.1.25). Catalysed by shikimate dehydrogenase: ACE11G_11755.
